Cardiolipin Biosynthesis CL(8:0/i-12:0/i-15:0/i-15:0) (SMP0429778)

Organism: Mus musculus
Category: Metabolite Pathway / Metabolic

Reactions among these elements
1. Dihydroxyacetone phosphate + NADH => Glycerol 3-phosphate + NAD; catalysed by Glycerol-3-phosphate dehydrogenase [NAD(+)], cytoplasmic (Gpd1)
2. Octanoyl-CoA + Glycerol 3-phosphate => Coenzyme A + LysoPA(8:0/0:0); catalysed by Glycerol-3-phosphate acyltransferase (Gpam)
3. LysoPA(8:0/0:0) + Isododecanoyl-CoA => Coenzyme A + PA(8:0/i-12:0); catalysed by 1-Acyl-sn-glycerol-3-phosphate acyltransferase epsilon

Proteins
Glycerol-3-phosphate dehydrogenase [NAD(+)], cytoplasmic (Gpd1, P13707); Glycerol-3-phosphate dehydrogenase [NAD(+)], cytoplasmic (Gpd1, Q5DTS5); 1-Acyl-sn-glycerol-3-phosphate acyltransferase epsilon (Agpat5, Q9D1E8); 1-acyl-sn-glycerol-3-phosphate acyltransferase epsilon (Agpat5, Q8CGN6); Phosphatidate cytidylyltransferase 2 (Cds2, Q99L43); Phosphatidate cytidylyltransferase 2 (Cds2, Q6NSU1); CDP-diacylglycerol--glycerol-3-phosphate 3-phosphatidyltransferase, mitochondrial (Pgs1, Q8BHF7); CDP-diacylglycerol--glycerol-3-phosphate 3-phosphatidyltransferase, mitochondrial (Pgs1, Q8R4R7); Phosphatidylglycerophosphatase and protein-tyrosine phosphatase 1 (Ptpmt1, Q66GT5); Phosphatidylglycerophosphatase and protein-tyrosine phosphatase 1 (Ptpmt1, Q9D622); Glycerol-3-phosphate acyltransferase; Cardiolipin synthase

Genes in the diagram
Gpam, Crls1

Metabolites
CDP-DG(i-15:0/i-15:0); Coenzyme A; Cytidine monophosphate; Cytidine triphosphate; Dihydroxyacetone phosphate; Glycerol 3-phosphate; Hydrogen Ion; Isododecanoyl-CoA; LysoPA(8:0/0:0); NAD; NADH; Octanoyl-CoA; PA(8:0/i-12:0); PG(16:0/16:0); Phosphate; Pyrophosphate; Water

Description
Cardiolipin (CL) is an important component of the inner mitochondrial membrane where it constitutes about 20% of the total lipid composition. It is essential for the optimal function of numerous enzymes that are involved in mitochondrial energy metabolism (Wikipedia). Cardiolipin biosynthesis occurs mainly in the mitochondria, but there also exists an alternative synthesis route for CDP-diacylglycerol that takes place in the endoplasmic reticulum. This second route may supplement this pathway. All membrane-localized enzymes are coloured dark green in the image. First, dihydroxyacetone phosphate (or glycerone phosphate) from glycolysis is used by the cytosolic enzyme glycerol-3-phosphate dehydrogenase [NAD(+)] to synthesize sn-glycerol 3-phosphate. Second, the mitochondrial outer membrane enzyme glycerol-3-phosphate acyltransferase esterifies an acyl-group to the sn-1 position of sn-glycerol 3-phosphate to form 1-acyl-sn-glycerol 3-phosphate (lysophosphatidic acid or LPA). Third, the enzyme 1-acyl-sn-glycerol-3-phosphate acyltransferase converts LPA into phosphatidic acid (PA or 1,2-diacyl-sn-glycerol 3-phosphate) by esterifying an acyl-group to the sn-2 position of the glycerol backbone. PA is then transferred to the inner mitochondrial membrane to continue cardiolipin synthesis. Fourth, magnesium-dependent phosphatidate cytidylyltransferase catalyzes the conversion of PA into CDP-diacylglycerol. Fifth, CDP-diacylglycerol--glycerol-3-phosphate 3-phosphatidyltransferase synthesizes phosphatidylglycerophosphate (PGP). Sixth, phosphatidylglycerophosphatase and protein-tyrosine phosphatase dephosphorylates PGP to form phosphatidylglycerol (PG). Last, cardiolipin synthase catalyzes the synthesis of cardiolipin by transferring a phosphatidyl group from a second CDP-diacylglycerol to PG. It requires a divalent metal cation cofactor.

References
PMID 3027100, PMID 3755721, PMID 3015943, PMID 1721057, PMID 16682971, PMID 16141072